Cardiolipin Biosynthesis CL(i-13:0/i-21:0/a-17:0/i-22:0) (SMP0059911, PW060857)

Organism: Homo sapiens
Category: Disease

Reactions and transport:
1. NADH + Dihydroxyacetone phosphate + Hydrogen Ion => NAD + Glycerol 3-phosphate; catalysed by Glycerol-3-phosphate dehydrogenase [NAD(+)], cytoplasmic (GPD1)
2. Isotridecanoyl-CoA + Glycerol 3-phosphate => Coenzyme A + LPA(i-13:0/0:0); catalysed by Glycerol-3-phosphate acyltransferase 1, mitochondrial (GPAM)
3. LPA(i-13:0/0:0) + Isoheneicosanoyl-CoA => Coenzyme A + PA(i-13:0/i-21:0); catalysed by 1-acyl-sn-glycerol-3-phosphate acyltransferase epsilon (AGPAT5)
4. Cytidine triphosphate + PA(i-13:0/i-21:0) => CDP-DG(i-13:0/i-21:0) + Pyrophosphate; catalysed by Phosphatidate cytidylyltransferase 2 (CDS2); EC 2.7.7.41
5. CDP-DG(i-13:0/i-21:0) + Glycerol 3-phosphate => Cytidine monophosphate + PGP(i-13:0/i-21:0); catalysed by CDP-diacylglycerol--glycerol-3-phosphate 3-phosphatidyltransferase, mitochondrial (PGS1); EC 2.7.8.5
6. PGP(i-13:0/i-21:0) + Water => PG(i-13:0/i-21:0) + Phosphate; catalysed by Phosphatidylglycerophosphatase and protein-tyrosine phosphatase 1 (PTPMT1)
7. CDP-DG(a-17:0/i-22:0) + PG(i-13:0/i-21:0) => Cytidine monophosphate + CL(i-13:0/i-21:0/a-17:0/i-22:0); catalysed by Cardiolipin synthase (CRLS1)

Linked pathways:
Glycolysis via Dihydroxyacetone phosphate

Proteins:
Phosphatidate cytidylyltransferase 2 (CDS2, O95674); Cardiolipin synthase (CRLS1, Q9UJA2); CDP-diacylglycerol--glycerol-3-phosphate 3-phosphatidyltransferase, mitochondrial (PGS1, Q32NB8); Glycerol-3-phosphate acyltransferase 1, mitochondrial (GPAM, Q9HCL2); Glycerol-3-phosphate dehydrogenase [NAD(+)], cytoplasmic (GPD1, P21695); Phosphatidylglycerophosphatase and protein-tyrosine phosphatase 1 (PTPMT1, Q8WUK0); 1-acyl-sn-glycerol-3-phosphate acyltransferase epsilon (AGPAT5, Q9NUQ2)

Metabolites:
CDP-DG(a-17:0/i-22:0); CDP-DG(i-13:0/i-21:0); CL(i-13:0/i-21:0/a-17:0/i-22:0); Coenzyme A; Cytidine monophosphate; Cytidine triphosphate; Dihydroxyacetone phosphate; Glycerol 3-phosphate; Hydrogen Ion; Isoheneicosanoyl-CoA; Isotridecanoyl-CoA; LPA(i-13:0/0:0); NAD; NADH; PA(i-13:0/i-21:0); PG(i-13:0/i-21:0); PGP(i-13:0/i-21:0); Phosphate; Pyrophosphate; Water

Summary:
Cardiolipin (CL) is an important component of the inner mitochondrial membrane where it constitutes about 20% of the total lipid composition. It is essential for the optimal function of numerous enzymes that are involved in mitochondrial energy metabolism. (Wikipedia) Cardiolipin biosynthesis occurs mainly in the mitochondria, but there also exists an alternative synthesis route for CDP-diacylglycerol that takes place in the endoplasmic reticulum. This second route may supplement this pathway. All membrane-localized enzymes are coloured dark green in the image. First, dihydroxyacetone phosphate (or glycerone phosphate) from glycolysis is used by the cytosolic enzyme glycerol-3-phosphate dehydrogenase [NAD(+)] to synthesize sn-glycerol 3-phosphate. Second, the mitochondrial outer membrane enzyme glycerol-3-phosphate acyltransferase esterifies an acyl-group to the sn-1 position of sn-glycerol 3-phosphate to form 1-acyl-sn-glycerol 3-phosphate (lysophosphatidic acid or LPA). Third, the enzyme 1-acyl-sn-glycerol-3-phosphate acyltransferase converts LPA into phosphatidic acid (PA or 1,2-diacyl-sn-glycerol 3-phosphate) by esterifying an acyl-group to the sn-2 position of the glycerol backbone. PA is then transferred to the inner mitochondrial membrane to continue cardiolipin synthesis. Fourth, magnesium-dependent phosphatidate cytidylyltransferase catalyzes the conversion of PA into CDP-diacylglycerol. Fifth, CDP-diacylglycerol--glycerol-3-phosphate 3-phosphatidyltransferase synthesizes phosphatidylglycerophosphate (PGP). Sixth, phosphatidylglycerophosphatase and protein-tyrosine phosphatase dephosphorylates PGP to form phosphatidylglycerol (PG). Last, cardiolipin synthase catalyzes the synthesis of cardiolipin by transferring a phosphatidyl group from a second CDP-diacylglycerol to PG. It requires a divalent metal cation cofactor. Newly synthesized cardiolipins undergo remodeling, a process carried out by the enzyme tafazzin. A mutated tafazzin gene disrupts this post-synthetic remodeling and causes Barth syndrome (BTHS), an X-linked human disease (PMID: 16973164). BTHS patients seem to lack acyl specificity and consequently, many potential cardiolipin species can exist (PMID: 16226238).

References:
PMID 16678169, PMID 21173190, PMID 22409430, PMID 18238778, PMID 16460752, PMID 24549054, PMID 7772607, PMID 14702039, PMID 17974005